xanthophyllcycle in an organism or community that the file does not name
Subsystem of PlantCoreMetabolism v1.3.0 (Toepfer-Lab/cobramod), a genome-scale metabolic model of an organism or community that the file does not name. It holds 4 reactions.

reaction | equation | compartment | EC | gene rule | PMID
RXN_7978_p: RXN-7978:NIL | CPD1F-130 + 2 H+ + 2 Reduced_ferredoxins + OXYGEN-MOLECULE -> H2O + 2 Oxidized_ferredoxins + CPD1F-131 | plastid | 1.14.13.90 | - | -
RXN_7979_p: RXN-7979:NIL | 2 H+ + OXYGEN-MOLECULE + CPD1F-131 + 2 Reduced_ferredoxins -> H2O + CPD1F-133 + 2 Oxidized_ferredoxins | plastid | 1.14.13.90 | - | -
RXN_7984_p: RXN-7984:NIL | L-Ascorbate + CPD1F-133 -> L-DEHYDRO-ASCORBATE + H2O + CPD1F-131 | plastid | 1.10.99.3 | - | -
RXN_7985_p: RXN-7985:NIL | L-Ascorbate + CPD1F-131 -> L-DEHYDRO-ASCORBATE + CPD1F-130 + H2O | plastid | 1.10.99.3 | - | -